One subsystem of SRR9220803.asm1 (Gibbons-Lab/2021_microbiome_course_data), a genome-scale metabolic model of an organism or community that the file does not name: 20 reactions and 24 genes.
The model file names no subsystems; reactions are grouped by the subsystem or pathway that their identifiers have in BiGG, VMH, KEGG or MetaCyc, so a group may be only a fragment of its pathway.

reaction | equation | compartment | EC | gene rule | PMID
3-deoxy-D-arabino-heptulosonate 7-phosphate synthetase | D-Erythrose 4-phosphate + H2O + Phosphoenolpyruvate -> 2-Dehydro-3-deoxy-D-arabino-heptonate 7-phosphate + Phosphate | cytosol | 2.5.1.54 | k141_27_111 or k141_27_112 | -
3-dehydroquinate synthase | 2-Dehydro-3-deoxy-D-arabino-heptonate 7-phosphate -> 3-Dehydroquinate + Phosphate | cytosol | 4.2.3.4 | k141_15_263 | -
3-dehydroquinate dehydratase, irreversible | 3-Dehydroquinate -> 3-Dehydroshikimate + H2O | cytosol | 4.2.1.10 | k141_10_27 or k141_15_262 or k141_15_263 | -
Shikimate dehydrogenase | 3-Dehydroshikimate + H+ + NADPH <-> NADP+ + Shikimate | cytosol | 1.1.1.25, 1.1.1.282 | k141_15_136 or k141_15_263 | -
Shikimate kinase | ATP + Shikimate -> ADP + H+ + Shikimate 5-phosphate | cytosol | 2.7.1.71 | k141_15_263 | -
3-phosphoshikimate 1-carboxyvinyltransferase | Phosphoenolpyruvate + Shikimate 5-phosphate <-> 5-O-(1-Carboxyvinyl)-3-phosphoshikimate + Phosphate | cytosol | 2.5.1.19 | k141_14_45 or k141_15_263 or k141_15_287 | -
Chorismate synthase | 5-O-(1-Carboxyvinyl)-3-phosphoshikimate -> Chorismate + Phosphate | cytosol | 4.2.3.5 | k141_15_264 | -
Anthranilate synthase | Chorismate + L-Glutamine -> Anthranilate + L-Glutamate + H+ + Pyruvate | cytosol | 4.1.3.27 | k141_0_45 or k141_15_80 or (k141_0_45 and k141_15_80) or (k141_14_4 and k141_15_80) | -
Anthranilate phosphoribosyltransferase | Anthranilate + 5-Phospho-alpha-D-ribose 1-diphosphate -> Diphosphate + N-(5-Phospho-D-ribosyl)anthranilate | cytosol | 2.4.2.18 | k141_0_45 or k141_14_4 or k141_15_80 | -
Phosphoribosylanthranilate isomerase (irreversible) | N-(5-Phospho-D-ribosyl)anthranilate -> 1-(2-Carboxyphenylamino)-1-deoxy-D-ribulose 5-phosphate | cytosol | 5.3.1.24 | k141_14_107 or k141_15_487 | -
Indole-3-glycerol-phosphate synthase | 1-(2-Carboxyphenylamino)-1-deoxy-D-ribulose 5-phosphate + H+ -> C'-(3-Indolyl)-glycerol 3-phosphate + CO2 + H2O | cytosol | 4.1.1.48 | k141_0_45 or k141_15_81 | -
Tryptophan synthase (indoleglycerol phosphate) | C'-(3-Indolyl)-glycerol 3-phosphate + L-Serine -> Glyceraldehyde 3-phosphate + H2O + L-Tryptophan | cytosol | 4.2.1.20 | k141_15_81 or k141_15_82 or (k141_15_81 and k141_15_82) | -
Tryptophan synthase (indoleglycerol phosphate) | C'-(3-Indolyl)-glycerol 3-phosphate -> Glyceraldehyde 3-phosphate + Indole | cytosol | 4.1.2.8, 4.2.1.20 | k141_15_81 or k141_15_82 or (k141_15_81 and k141_15_82) | -
Tryptophan synthase (indole) | Indole + L-Serine -> H2O + L-Tryptophan | cytosol | 4.2.1.122, 4.2.1.20 | k141_15_81 or (k141_15_81 and k141_15_82) | -
Phenylalanine transaminase | 2-Oxoglutarate + L-Phenylalanine <-> L-Glutamate + Phenylpyruvate | cytosol | 2.6.1.1, 2.6.1.5, 2.6.1.57, 2.6.1.9 | k141_14_111 or k141_15_129 or k141_15_504 or k141_22_52 or k141_27_33 or k141_27_84 | -
Tyrosine transaminase | 2-Oxoglutarate + L-Tyrosine <-> 3-(4-Hydroxyphenyl)pyruvate + L-Glutamate | cytosol | 2.6.1.1, 2.6.1.5, 2.6.1.57, 2.6.1.9 | k141_14_111 or k141_15_129 or k141_15_504 or k141_22_52 or k141_27_33 or k141_27_84 | -
Tyrosine transaminase  irreversible | 3-(4-Hydroxyphenyl)pyruvate + L-Glutamate -> 2-Oxoglutarate + L-Tyrosine | cytosol | 2.6.1.1, 2.6.1.5, 2.6.1.57, 2.6.1.9 | k141_27_84 | -
Chorismate mutase | Chorismate -> Prephenate | cytosol | 5.4.99.5 | k141_10_41 | -
Prephenate dehydrogenase | NAD+ + Prephenate -> 3-(4-Hydroxyphenyl)pyruvate + CO2 + NADH | cytosol | 1.3.1.12 | k141_10_41 or k141_14_45 | -
Prephenate dehydratase | H+ + Prephenate -> CO2 + H2O + Phenylpyruvate | cytosol | 4.2.1.51, 4.2.1.91 | k141_14_46 | -

Genes: k141_0_45, k141_14_4, k141_15_80, k141_10_41, k141_15_264, k141_27_111, k141_27_112, k141_15_263, k141_10_27, k141_15_262, k141_15_81, k141_14_111, k141_15_129, k141_15_504, k141_22_52, k141_27_33, k141_27_84, k141_14_45, k141_14_46, k141_14_107, k141_15_487, k141_15_287, k141_15_136, k141_15_82

Subsystem: Tyrosine, Tryptophan, and Phenylalanine Metabolism